AGORA2 Bacillus cereus VD021: Purine catabolism
Organism: Bacillus cereus VD021
15 reactions and 30 genes.

1. 5aizc decarboxylase, EC 4.1.1.21
   5-amino-1-(5-phospho-D-ribosyl)imidazole-4-carboxylate + H+ -> 5-amino-1-(5-phospho-D-ribosyl)imidazole + CO2  (cytosol)
   Genes: (IIC_RS28755 and IIC_RS28750) or IIC_RS28755 or IIC_RS28750

2. 5-Hydroxyisourate amidohydrolase
   5-Hydroxyisourate + H2O <-> 5-Hydroxy-2-oxo-4-ureido-2,5-dihydro-1H-imidazole-5-carboxylate + H+  (cytosol)
   Genes: WP_016100705.1 or WP_016102881.1 or IIC_RS02845

3. adenosine hydrolase, EC 3.2.2.8
   Adenosine + H2O -> Adenine + D-ribose  (cytosol)
   Genes: IIC_RS07495 or IIC_RS19595 or WP_002013369.1 or IIC_RS15455 or IIC_RS04690 or WP_012261972.1 or IIC_RS28190 or IIC_RS16795

4. Purine-Nucleoside Phosphorylase (Deoxyadenosine), EC 2.4.2.1
   2-deoxyadenosine + phosphate <-> 2-Deoxy-D-ribose 1-phosphate + Adenine  (cytosol)
   Genes: (IIC_RS01840 or IIC_RS10250 or IIC_RS18815) or (WP_000110707.1 or WP_001078443.1)

5. Purine-Nucleoside Phosphorylase (Deoxyguanosine), EC 2.4.2.1, 2.4.2.4
   Deoxyguanosine + phosphate <-> 2-Deoxy-D-ribose 1-phosphate + Guanine  (cytosol)
   Genes: (IIC_RS10250 or IIC_RS01840 or IIC_RS18815) or (WP_000110707.1 or WP_001078443.1)

6. Purine-Nucleoside Phosphorylase (Deoxyinosine), EC 2.4.2.1, 2.4.2.4
   Deoxyinosine + phosphate <-> 2-Deoxy-D-ribose 1-phosphate + Hypoxanthine  (cytosol)
   Genes: (IIC_RS18815 or IIC_RS01840 or IIC_RS10250) or (WP_001078443.1 or WP_000110707.1)

7. Purine-Nucleoside Phosphorylase (Inosine), EC 2.4.2.1, 2.4.2.15
   Inosine + phosphate <-> Hypoxanthine + alpha-D-Ribose 1-phosphate  (cytosol)
   Genes: (IIC_RS10250 or IIC_RS01840 or IIC_RS18815) or (WP_001078443.1 or WP_000110707.1)

8. Purine nucleoside:orthophosphate ribosyltransferase
   Nebularine + phosphate <-> Purine + alpha-D-Ribose 1-phosphate  (cytosol)
   Genes: WP_000110707.1 or WP_001078443.1

9. Purine-Nucleoside Phosphorylase (Guanosine), EC 2.4.2.1, 2.4.2.15
   Guanosine + phosphate <-> Guanine + alpha-D-Ribose 1-phosphate  (cytosol)
   Genes: (IIC_RS18815 or IIC_RS10250 or IIC_RS01840) or (WP_000110707.1 or WP_001078443.1)

10. Urate-3-ribonucleoside:orthophosphate D-ribosyltransferase
   phosphate + Urate-3-ribonucleoside <-> alpha-D-Ribose 1-phosphate + Urate  (cytosol)
   Genes: WP_016103150.1 or WP_016100665.1 or IIC_RS01845 or IIC_RS28235

11. Allantoate amidinohydrolase, EC 3.5.3.4
   allantoate + H2O <-> (-)-Ureidoglycolate + Urea  (cytosol)
   Genes: WP_016100825.1

12. Ureidoglycine aminohydrolase, EC 3.5.3.26
   H2O + Ureidoglycine <-> Ammonium + (-)-Ureidoglycolate  (cytosol)
   Genes: WP_016100894.1

13. 5-Nucleotidase (IMP), EC 3.1.3.5, 3.1.3.99
   H2O + IMP -> Inosine + phosphate  (cytosol)
   Genes: IIC_RS01770

14. 5-Ureido-4-imidazole carboxylate hydrolase
   5-Ureido-4-imidazole carboxylate + H2O + 2 H+ <-> 4-Amino-5-imidazolecarboxylic acid + CO2 + Ammonium  (cytosol)
   Genes: WP_016100894.1

15. xanthine phosphoribosyltransferase, EC 2.4.2.22, 2.4.2.8
   5-Phospho-alpha-D-ribose 1-diphosphate + Xanthine -> Diphosphate + Xanthosine 5-phosphate  (cytosol)
   Genes: (IIC_RS21710 or IIC_RS25055 or IIC_RS23075) or (IIC_RS09735 or WP_016101465.1)

Genes: IIC_RS28755, IIC_RS28750, WP_016100705.1, WP_016102881.1, IIC_RS02845, IIC_RS07495, IIC_RS19595, WP_002013369.1, IIC_RS15455, IIC_RS04690, WP_012261972.1, IIC_RS28190, IIC_RS16795, WP_016100825.1, IIC_RS01770, WP_000110707.1, WP_001078443.1, IIC_RS01840, IIC_RS10250, IIC_RS18815, WP_016100894.1, WP_016103150.1, WP_016100665.1, IIC_RS01845, IIC_RS28235, IIC_RS21710, IIC_RS25055, IIC_RS23075, IIC_RS09735, WP_016101465.1